Microbial metabolism in diverse environments - Desulfovibrio mangrovi
KEGG pathway psyf01120
Organism: Desulfovibrio mangrovi (Prokaryotes > Bacteria > Thermodesulfobacteriota > Desulfovibrio)
The steps and any description are KEGG's general ones. This genome's genes are matched to them by orthology.
Only part of this genome's gene assignments is listed here.
Class: Pathway map

[Pentose phosphate pathway (Pentose phosphate cycle) (module M00004, complete in this genome)]
1. beta-D-Glucose 6-phosphate <=> D-Glucono-1,5-lactone 6-phosphate. beta-D-Glucose 6-phosphate + NADP+ <=> D-Glucono-1,5-lactone 6-phosphate + NADPH + H+ (R02736, EC 1.1.1.363, 1.1.1.49). Catalysed by glucose-6-phosphate 1-dehydrogenase: zwf (N1030_10905). Alternatively: beta-D-Glucose 6-phosphate + NAD+ <=> D-Glucono-1,5-lactone 6-phosphate + NADH + H+ (R10907, EC 1.1.1.363). Catalysed by glucose-6-phosphate 1-dehydrogenase: zwf.
2. D-Glucono-1,5-lactone 6-phosphate <=> 6-Phospho-D-gluconate. D-Glucono-1,5-lactone 6-phosphate + H2O <=> 6-Phospho-D-gluconate (R02035, EC 3.1.1.31). Catalysed by 6-phosphogluconolactonase: pgl (N1030_06970).
3. 6-Phospho-D-gluconate <=> D-Ribulose 5-phosphate. 6-Phospho-D-gluconate + NADP+ <=> D-Ribulose 5-phosphate + CO2 + NADPH + H+ (R01528, EC 1.1.1.44). Catalysed by 6-phosphogluconate dehydrogenase: gnd (N1030_10900). Alternatively: 6-Phospho-D-gluconate + NAD+ <=> D-Ribulose 5-phosphate + CO2 + NADH + H+ (R10221, EC 1.1.1.343). Catalysed by 6-phosphogluconate dehydrogenase: gnd.
4. D-Ribulose 5-phosphate <=> D-Xylulose 5-phosphate (R01529, EC 5.1.3.1). Catalysed by ribulose-phosphate 3-epimerase: rpe (N1030_08430).
5. From the product of step 3: D-Ribulose 5-phosphate <=> D-Ribose 5-phosphate. D-Ribose 5-phosphate <=> D-Ribulose 5-phosphate (R01056, EC 5.3.1.6). Catalysed by ribose 5-phosphate isomerase B: rpiB (N1030_05770).
6. D-Ribose 5-phosphate + D-Xylulose 5-phosphate <=> Sedoheptulose 7-phosphate + D-Glyceraldehyde 3-phosphate. Sedoheptulose 7-phosphate + D-Glyceraldehyde 3-phosphate <=> D-Ribose 5-phosphate + D-Xylulose 5-phosphate (R01641, EC 2.2.1.1). Catalysed by transketolase: tkt (N1030_08425).
7. Sedoheptulose 7-phosphate + D-Glyceraldehyde 3-phosphate <=> D-Erythrose 4-phosphate + D-Fructose 6-phosphate (R08575, EC 2.2.1.2). Catalysed by transaldolase: fsa (N1030_04735).
8. D-Erythrose 4-phosphate + D-Xylulose 5-phosphate <=> D-Fructose 6-phosphate + D-Glyceraldehyde 3-phosphate. D-Fructose 6-phosphate + D-Glyceraldehyde 3-phosphate <=> D-Erythrose 4-phosphate + D-Xylulose 5-phosphate (R01067, EC 2.2.1.1). Catalysed by transketolase: tkt.
9. D-Fructose 6-phosphate <=> alpha-D-Glucose 6-phosphate. alpha-D-Glucose 6-phosphate <=> D-Fructose 6-phosphate (R13199, EC 5.3.1.9). Catalysed by glucose-6-phosphate isomerase: N1030_15205.
10. alpha-D-Glucose 6-phosphate <=> beta-D-Glucose 6-phosphate (R02739, EC 5.3.1.9). Catalysed by glucose-6-phosphate isomerase: N1030_15205.

[Phosphate acetyltransferase-acetate kinase pathway, acetyl-CoA => acetate (module M00579, complete in this genome)]
1. Acetyl-CoA <=> Acetyl phosphate. Acetyl-CoA + Orthophosphate <=> CoA + Acetyl phosphate (R00230, EC 2.3.1.8). Catalysed by phosphate acetyltransferase: pta (N1030_14575).
2. Acetyl phosphate <=> Acetate. ATP + Acetate <=> ADP + Acetyl phosphate (R00315, EC 2.7.2.1). Catalysed by acetate kinase: N1030_14570.

[Reductive citrate cycle (Arnon-Buchanan cycle) (module M00173, partly present)]
1. Acetyl-CoA <=> Pyruvate. 2 Reduced ferredoxin + Acetyl-CoA + CO2 + 2 H+ <=> 2 Oxidized ferredoxin + Pyruvate + CoA (R01196, EC 1.2.7.1, 1.2.7.11). Catalysed by 2-oxoglutarate/2-oxoacid ferredoxin oxidoreductase subunit alpha: N1030_03535, N1030_05945, N1030_12280; 2-oxoglutarate/2-oxoacid ferredoxin oxidoreductase subunit beta: N1030_03540, N1030_05940, N1030_12285; pyruvate-ferredoxin/flavodoxin oxidoreductase: nifJ (N1030_14595). Alternatively: Pyruvate + CoA + Oxidized flavodoxin <=> Acetyl-CoA + CO2 + Reduced flavodoxin (R10866, EC 1.2.8.1). Catalysed by pyruvate-ferredoxin/flavodoxin oxidoreductase: nifJ.
2. Pyruvate <=> Phosphoenolpyruvate. ATP + Pyruvate + H2O <=> AMP + Phosphoenolpyruvate + Orthophosphate (R00199, EC 2.7.9.2). Catalysed by pyruvate, water dikinase: N1030_04590, N1030_10650, N1030_10765.
3. Phosphoenolpyruvate <=> Oxaloacetate. Reaction R00345.
* Alternative to steps 2-3: Pyruvate <=> Oxaloacetate. ATP + Pyruvate + HCO3- <=> ADP + Orthophosphate + Oxaloacetate (R00344, EC 6.4.1.1). Catalysed by pyruvate carboxylase: N1030_04585.
4. Oxaloacetate <=> (S)-Malate. Reaction R00342.
5. (S)-Malate <=> Fumarate. (S)-Malate <=> Fumarate + H2O (R01082, EC 4.2.1.2). Catalysed by fumarate hydratase subunit alpha: N1030_12785; fumarate hydratase subunit beta: N1030_12790; fumarate hydratase, class II: fumC (N1030_11290).
6. Fumarate <=> Succinate. Quinone + Succinate <=> Hydroquinone + Fumarate (R02164, EC 1.3.5.1). Catalysed by succinate dehydrogenase flavoprotein subunit: N1030_12775; succinate dehydrogenase iron-sulfur subunit: N1030_12780.
7. Succinate <=> Succinyl-CoA. ATP + Succinate + CoA <=> ADP + Orthophosphate + Succinyl-CoA (R00405, EC 6.2.1.5). Catalysed by succinyl-CoA synthetase alpha subunit: sucD (N1030_03280).
8. Succinyl-CoA <=> 2-Oxoglutarate. 2 Reduced ferredoxin + Succinyl-CoA + CO2 + 2 H+ <=> 2 Oxidized ferredoxin + 2-Oxoglutarate + CoA (R01197, EC 1.2.7.11, 1.2.7.3). Catalysed by 2-oxoglutarate/2-oxoacid ferredoxin oxidoreductase subunit alpha: N1030_03535, N1030_05945, N1030_12280; 2-oxoglutarate/2-oxoacid ferredoxin oxidoreductase subunit beta: N1030_03540, N1030_05940, N1030_12285; 2-oxoglutarate ferredoxin oxidoreductase subunit delta: N1030_03530, N1030_12275; 2-oxoglutarate ferredoxin oxidoreductase subunit gamma: N1030_03545, N1030_12290.
9. 2-Oxoglutarate <=> Isocitrate. Isocitrate + NADP+ <=> 2-Oxoglutarate + CO2 + NADPH + H+ (R00267, EC 1.1.1.42). Catalysed by isocitrate dehydrogenase: icd (N1030_11085).
10. Isocitrate <=> cis-Aconitate. Isocitrate <=> cis-Aconitate + H2O (R01900, EC 4.2.1.3). Catalysed by aconitate hydratase A / 2-methylisocitrate dehydratase: N1030_07860.
11. cis-Aconitate <=> Citrate. Citrate <=> cis-Aconitate + H2O (R01325, EC 4.2.1.3). Catalysed by aconitate hydratase A / 2-methylisocitrate dehydratase: N1030_07860.
12. Citrate <=> (3S)-Citryl-CoA. Reaction R01322.
13. (3S)-Citryl-CoA <=> Oxaloacetate + Acetyl-CoA. Reaction R00354.

[Reductive pentose phosphate cycle (Calvin cycle) (module M00165, partly present)]
1. CO2 + D-Ribulose 1,5-bisphosphate <=> 3-Phospho-D-glycerate. Reaction R00024.
2. 3-Phospho-D-glycerate <=> 3-Phospho-D-glyceroyl phosphate. ATP + 3-Phospho-D-glycerate <=> ADP + 3-Phospho-D-glyceroyl phosphate (R01512, EC 2.7.2.3). Catalysed by phosphoglycerate kinase: N1030_08420.
3. 3-Phospho-D-glyceroyl phosphate <=> D-Glyceraldehyde 3-phosphate. D-Glyceraldehyde 3-phosphate + Orthophosphate + NAD+ <=> 3-Phospho-D-glyceroyl phosphate + NADH + H+ (R01061, EC 1.2.1.12). Catalysed by glyceraldehyde 3-phosphate dehydrogenase (phosphorylating): gap (N1030_03235), N1030_03350, N1030_07340, gap (N1030_17170).
4. D-Glyceraldehyde 3-phosphate <=> Glycerone phosphate (R01015, EC 5.3.1.1). Catalysed by triosephosphate isomerase (TIM): tpiA (N1030_04820).
5. D-Glyceraldehyde 3-phosphate + Glycerone phosphate <=> D-Fructose 1,6-bisphosphate. D-Fructose 1,6-bisphosphate <=> Glycerone phosphate + D-Glyceraldehyde 3-phosphate (R01068, EC 4.1.2.13). Catalysed by fructose-bisphosphate aldolase, class II: fba (N1030_03240); fructose-bisphosphate aldolase, class I: N1030_12070, N1030_15240; fructose-bisphosphate aldolase / 2-amino-3,7-dideoxy-D-threo-hept-6-ulosonate synthase: N1030_15290, N1030_15295.
6. D-Fructose 1,6-bisphosphate <=> D-Fructose 6-phosphate. D-Fructose 1,6-bisphosphate + H2O <=> D-Fructose 6-phosphate + Orthophosphate (R00762, EC 3.1.3.11). Catalysed by fructose-1,6-bisphosphatase II: glpX (N1030_05985); fructose-1,6-bisphosphatase I: fbp (N1030_04650).
7. D-Fructose 6-phosphate + D-Glyceraldehyde 3-phosphate <=> D-Erythrose 4-phosphate + D-Xylulose 5-phosphate. Reaction R01067 (tkt), as in step 8 of module M00004.
8. D-Erythrose 4-phosphate + Glycerone phosphate <=> Sedoheptulose 1,7-bisphosphate. Sedoheptulose 1,7-bisphosphate <=> Glycerone phosphate + D-Erythrose 4-phosphate (R01829, EC 4.1.2.13). Catalysed by fructose-bisphosphate aldolase, class II: fba; fructose-bisphosphate aldolase, class I: N1030_12070, N1030_15240.
9. From the product of step 7: D-Erythrose 4-phosphate + D-Fructose 6-phosphate <=> Sedoheptulose 7-phosphate + D-Glyceraldehyde 3-phosphate. Reaction R08575 (fsa), as in step 7 of module M00004.
10. From the product of step 8: Sedoheptulose 1,7-bisphosphate <=> Sedoheptulose 7-phosphate. Reaction R01845.
11. Sedoheptulose 7-phosphate + D-Glyceraldehyde 3-phosphate <=> D-Ribose 5-phosphate + D-Xylulose 5-phosphate. Reaction R01641 (tkt), as in step 6 of module M00004.
12. D-Ribose 5-phosphate <=> D-Ribulose 5-phosphate. Reaction R01056 (rpiB), as in step 5 of module M00004.
13. From the product of step 11: D-Xylulose 5-phosphate <=> D-Ribulose 5-phosphate. Reaction R01529 (rpe), as in step 4 of module M00004.
14. D-Ribulose 5-phosphate <=> D-Ribulose 1,5-bisphosphate. Reaction R01523.

[Reductive acetyl-CoA pathway (Wood-Ljungdahl pathway) (module M00377, partly present)]
1. CO2 <=> CO. CO + H2O + 2 Oxidized ferredoxin <=> CO2 + 2 Reduced ferredoxin + 2 H+ (R07157, EC 1.2.7.4). Catalysed by anaerobic carbon-monoxide dehydrogenase iron sulfur subunit: N1030_04335; anaerobic carbon-monoxide dehydrogenase catalytic subunit: cooS (N1030_14405).
2. From the substrate of step 1: CO2 <=> Formate. Formate + NADP+ <=> CO2 + NADPH + H+ (R00134, EC 1.17.1.10). Catalysed by formate dehydrogenase (NADP+) alpha subunit: fdhF (N1030_00160).
3. Formate + Tetrahydrofolate <=> 10-Formyltetrahydrofolate. Tetrahydrofolate + Formate + ATP <=> ADP + Orthophosphate + 10-Formyltetrahydrofolate (R00943, EC 6.3.4.3). Catalysed by formate--tetrahydrofolate ligase: N1030_00140.
4. 10-Formyltetrahydrofolate <=> 5,10-Methenyltetrahydrofolate. 5,10-Methenyltetrahydrofolate + H2O <=> 10-Formyltetrahydrofolate + H+ (R01655, EC 3.5.4.9). Catalysed by methylenetetrahydrofolate dehydrogenase (NADP+) / methenyltetrahydrofolate cyclohydrolase: folD (N1030_00145).
5. 5,10-Methenyltetrahydrofolate <=> 5,10-Methylenetetrahydrofolate. 5,10-Methylenetetrahydrofolate + NADP+ <=> 5,10-Methenyltetrahydrofolate + NADPH (R01220, EC 1.5.1.5). Catalysed by methylenetetrahydrofolate dehydrogenase (NADP+) / methenyltetrahydrofolate cyclohydrolase: folD.
6. 5,10-Methylenetetrahydrofolate <=> 5-Methyltetrahydrofolate. 5-Methyltetrahydrofolate + NAD+ <=> 5,10-Methylenetetrahydrofolate + NADH + H+ (R07168, EC 1.5.1.54). Catalysed by methylenetetrahydrofolate reductase (NADH): metF (N1030_05475).
7. CO + 5-Methyltetrahydrofolate <=> Tetrahydrofolate + Acetyl-CoA. Reaction R02289 then R08433 or R10243.

[Dissimilatory sulfate reduction, sulfate => H2S (module M00596, partly present)]
1. Sulfate <=> Adenylyl sulfate. ATP + Sulfate <=> Diphosphate + Adenylyl sulfate (R00529, EC 2.7.7.4). Catalysed by sulfate adenylyltransferase: sat (N1030_06505).
2. Adenylyl sulfate <=> Sulfite. AMP + Sulfite + FAD <=> Adenylyl sulfate + FADH2 (R08553, EC 1.8.99.2). Catalysed by adenylylsulfate reductase, subunit A: aprA (N1030_16810); adenylylsulfate reductase, subunit B: aprB (N1030_16805).
3. Sulfite <=> Protein-trisulfide. Protein-trisulfide + NAD+ + 3 H2O <=> Protein dithiol + Sulfite + NADH + H+ (R00861, EC 1.8.1.22). Catalysed by dissimilatory sulfite reductase alpha subunit: dsrA (N1030_11325); dissimilatory sulfite reductase beta subunit: dsrB (N1030_11330).
4. Protein-trisulfide <=> Hydrogen sulfide. Hydrogen sulfide + Protein dithiol + 2 p-Benzoquinone <=> Protein-trisulfide + 2 Hydroquinone (R13227, EC 1.8.5.10). Catalysed by [DsrC]-trisulfide reductase subunit M: dsrM (N1030_06530); [DsrC]-trisulfide reductase subunit K: dsrK (N1030_06535); [DsrC]-trisulfide reductase subunit P: nrfD (N1030_06550).

[Assimilatory sulfate reduction, sulfate => H2S (module M00176, partly present)]
1. Sulfate <=> Adenylyl sulfate. Reaction R00529 (sat), as in step 1 of module M00596.
2. Adenylyl sulfate <=> 3'-Phosphoadenylyl sulfate. ATP + Adenylyl sulfate <=> ADP + 3'-Phosphoadenylyl sulfate (R00509, EC 2.7.1.25). Catalysed by adenylylsulfate kinase: cysC (N1030_11500).
3. 3'-Phosphoadenylyl sulfate <=> Sulfite. Thioredoxin + 3'-Phosphoadenylyl sulfate <=> Thioredoxin disulfide + Sulfite + Adenosine 3',5'-bisphosphate (R02021, EC 1.8.4.8). Catalysed by phosphoadenosine phosphosulfate reductase: N1030_05960.
4. Sulfite <=> Hydrogen sulfide. Reaction R00858 or R00859.

[Further reactions]
* Acetyl-CoA <=> Malonyl-CoA. ATP + Acetyl-CoA + HCO3- <=> ADP + Orthophosphate + Malonyl-CoA (R00742, EC 6.4.1.2). Catalysed by acetyl-CoA carboxylase carboxyl transferase subunit alpha: N1030_02485.
* 2-Hydroxymuconate <=> gamma-Oxalocrotonate (R03966, EC 5.3.2.6). Catalysed by 4-oxalocrotonate tautomerase: N1030_07590.
* Acetaldehyde <=> Acetyl-CoA. Acetaldehyde + CoA + NAD+ <=> Acetyl-CoA + NADH + H+ (R00228, EC 1.2.1.10). Catalysed by acetaldehyde dehydrogenase (acetylating): N1030_14330.
* 2-Hydroxy-5-methyl-cis,cis-muconate <=> 2-Oxo-5-methyl-cis-muconate (R05389, EC 5.3.2.6). Catalysed by 4-oxalocrotonate tautomerase: N1030_07590.
* Oxaloacetate + Acetyl-CoA <=> Citrate. Citrate + CoA <=> Acetyl-CoA + H2O + Oxaloacetate (R00351, EC 2.3.3.3). Catalysed by citrate (Re)-synthase: N1030_11305.
* Isocitrate <=> Oxalosuccinate. Isocitrate + NADP+ <=> Oxalosuccinate + NADPH + H+ (R01899, EC 1.1.1.42). Catalysed by isocitrate dehydrogenase: icd.
* Oxalosuccinate <=> 2-Oxoglutarate. Oxalosuccinate <=> 2-Oxoglutarate + CO2 (R00268, EC 1.1.1.42). Catalysed by isocitrate dehydrogenase: icd.
* 2-Oxoglutarate <=> L-Glutamate. L-Glutamate + NADP+ + H2O <=> 2-Oxoglutarate + Ammonia + NADPH + H+ (R00248, EC 1.4.1.13, 1.4.1.4). Catalysed by glutamate dehydrogenase (NADP+): gdhA (N1030_13480); glutamate synthase (NADPH) small chain: N1030_05595, gltA (N1030_12810).
* L-Lysine <=> D-Lysine (R00460, EC 5.1.1.10). Catalysed by amino-acid racemase: N1030_03410.
* Glycine <=> L-Serine. 5,10-Methylenetetrahydrofolate + Glycine + H2O <=> Tetrahydrofolate + L-Serine (R00945, EC 2.1.2.1). Catalysed by glycine hydroxymethyltransferase: N1030_01955.
* Hydroxypyruvate <=> D-Glycerate. D-Glycerate + NAD+ <=> Hydroxypyruvate + NADH + H+ (R01388, EC 1.1.1.29). Catalysed by glycerate dehydrogenase: N1030_06230.
* D-Glycerate <=> 2-Phospho-D-glycerate. D-Glycerate + ATP <=> 2-Phospho-D-glycerate + ADP (R08572, EC 2.7.1.165). Catalysed by glycerate 2-kinase: N1030_08870.
* 2-Phospho-D-glycerate <=> Phosphoenolpyruvate. 2-Phospho-D-glycerate <=> Phosphoenolpyruvate + H2O (R00658, EC 4.2.1.11). Catalysed by enolase 1/2/3: eno (N1030_00990), eno (N1030_14820).
* Phenylacetic acid <=> Phenylacetyl-CoA. ATP + Phenylacetic acid + CoA <=> AMP + Diphosphate + Phenylacetyl-CoA (R02539, EC 6.2.1.30). Catalysed by phenylacetate-CoA ligase: N1030_04430, N1030_08620, N1030_11210.
* CO2 <=> Formylmethanofuran. Formylmethanofuran + 2 Oxidized ferredoxin + H2O <=> Methanofuran + 2 Reduced ferredoxin + CO2 + 2 H+ (R03015, EC 1.2.7.12). Catalysed by formylmethanofuran dehydrogenase subunit E: N1030_01890.
* Coenzyme M 7-mercaptoheptanoylthreonine-phosphate heterodisulfide <=> Coenzyme B + Coenzyme M. Coenzyme B + Coenzyme M + 2 Oxidized ferredoxin <=> Coenzyme M 7-mercaptoheptanoylthreonine-phosphate heterodisulfide + 2 Reduced ferredoxin + 2 H+ (R11931, EC 1.8.7.3). Catalysed by heterodisulfide reductase subunit A2: N1030_00485, N1030_03915, N1030_12820; heterodisulfide reductase subunit B2: N1030_00480, N1030_03920; heterodisulfide reductase subunit C2: N1030_00475, N1030_03925.
* Coenzyme M 7-mercaptoheptanoylthreonine-phosphate heterodisulfide <=> Coenzyme B + Coenzyme M. Coenzyme B + Coenzyme M + 2 Coenzyme F420 + 2 Reduced ferredoxin + 2 H+ <=> Coenzyme M 7-mercaptoheptanoylthreonine-phosphate heterodisulfide + 2 Reduced coenzyme F420 + 2 Oxidized ferredoxin (R11928, EC 1.8.98.4). Catalysed by heterodisulfide reductase subunit A2: N1030_00485, N1030_03915, N1030_12820; heterodisulfide reductase subunit B2: N1030_00480, N1030_03920; heterodisulfide reductase subunit C2: N1030_00475, N1030_03925.
* Coenzyme M 7-mercaptoheptanoylthreonine-phosphate heterodisulfide <=> Coenzyme B + Coenzyme M. Coenzyme B + Coenzyme M + 2 Reduced ferredoxin + 2 H+ <=> Coenzyme M 7-mercaptoheptanoylthreonine-phosphate heterodisulfide + 2 Oxidized ferredoxin + 2 Hydrogen (R11943, EC 1.8.98.5). Catalysed by heterodisulfide reductase subunit A2: N1030_00485, N1030_03915, N1030_12820; heterodisulfide reductase subunit B2: N1030_00480, N1030_03920; heterodisulfide reductase subunit C2: N1030_00475, N1030_03925.
* Coenzyme M 7-mercaptoheptanoylthreonine-phosphate heterodisulfide <=> Coenzyme B + Coenzyme M. Coenzyme B + Coenzyme M + 2 Reduced ferredoxin + 2 CO2 + 2 H+ <=> Coenzyme M 7-mercaptoheptanoylthreonine-phosphate heterodisulfide + 2 Oxidized ferredoxin + 2 Formate (R11944, EC 1.8.98.6). Catalysed by heterodisulfide reductase subunit A2: N1030_00485, N1030_03915, N1030_12820; heterodisulfide reductase subunit B2: N1030_00480, N1030_03920; heterodisulfide reductase subunit C2: N1030_00475, N1030_03925.
* Acetate <=> Acetyl-CoA. ATP + Acetate + CoA <=> AMP + Diphosphate + Acetyl-CoA (R00235, EC 6.2.1.1). Catalysed by acetyl-CoA synthetase: N1030_02080, acs (N1030_08365), acs (N1030_10710).
* D-Glyceraldehyde <=> D-Glycerate. D-Glyceraldehyde + H2O + Oxidized ferredoxin <=> D-Glycerate + H+ + Reduced ferredoxin (R08571, EC 1.2.7.5). Catalysed by aldehyde:ferredoxin oxidoreductase: N1030_02630, N1030_03890, N1030_10335.
* L-Aspartate <=> 4-Phospho-L-aspartate. ATP + L-Aspartate <=> ADP + 4-Phospho-L-aspartate (R00480, EC 2.7.2.4). Catalysed by aspartate kinase: N1030_05215.
* 4-Phospho-L-aspartate <=> L-Aspartate 4-semialdehyde. L-Aspartate 4-semialdehyde + Orthophosphate + NADP+ <=> 4-Phospho-L-aspartate + NADPH + H+ (R02291, EC 1.2.1.11). Catalysed by aspartate-semialdehyde dehydrogenase: N1030_15660.
* D-Fructose 6-phosphate <=> D-Fructose 1,6-bisphosphate. ATP + D-Fructose 6-phosphate <=> ADP + D-Fructose 1,6-bisphosphate (R00756, EC 2.7.1.11). Catalysed by 6-phosphofructokinase 1: N1030_03445.
* (S)-Malate <=> Pyruvate + CO2. (S)-Malate + NADP+ <=> Pyruvate + CO2 + NADPH + H+ (R00216, EC 1.1.1.40). Catalysed by malate dehydrogenase (oxaloacetate-decarboxylating)(NADP+): N1030_12795.
* Hydroxylamine <=> Nitrite. Hydroxylamine + H2O + 4 Ferricytochrome c <=> Nitrite + 4 Ferrocytochrome c + 5 H+ (R10164, EC 1.7.2.6). Catalysed by hydroxylamine dehydrogenase: N1030_04880.
* Nitrite <=> Ammonia. Ammonia + 2 H2O + 6 Ferricytochrome c <=> Nitrite + 6 Ferrocytochrome c + 6 H+ (R05712, EC 1.7.2.2). Catalysed by nitrite reductase (cytochrome c-552): N1030_04905; cytochrome c nitrite reductase small subunit: N1030_04910.
* (Z)-But-2-ene-1,2,3-tricarboxylate <=> (2S,3R)-3-Hydroxybutane-1,2,3-tricarboxylate. (2S,3R)-3-Hydroxybutane-1,2,3-tricarboxylate <=> (Z)-But-2-ene-1,2,3-tricarboxylate + H2O (R04425, EC 4.2.1.99). Catalysed by aconitate hydratase A / 2-methylisocitrate dehydratase: N1030_07860.
* Acetate <=> Acetyl-CoA. ATP + Acetate + CoA <=> ADP + Acetyl-CoA + Orthophosphate (R00229, EC 6.2.1.13). Catalysed by acetate---CoA ligase (ADP-forming): N1030_04140.
* Acetylene <=> Ethylene. Acetylene + Reduced ferredoxin + 2 H+ + ATP + H2O <=> Ethylene + Oxidized ferredoxin + ADP + Orthophosphate (R05496, EC 1.18.6.1). Catalysed by nitrogenase molybdenum-iron protein alpha chain: nifD (N1030_07235); nitrogenase iron protein NifH: nifH (N1030_07220); nitrogenase molybdenum-iron protein beta chain: nifK (N1030_07240).
* Glycolate <=> Glyoxylate. Glycolate + Oxygen <=> Glyoxylate + Hydrogen peroxide (R00475, EC 1.1.3.15). Catalysed by glycolate dehydrogenase FAD-linked subunit: N1030_14585, N1030_16700; glycolate dehydrogenase iron-sulfur subunit: N1030_14580.
* Glycolate <=> Glyoxylate. Glycolate + Acceptor <=> Glyoxylate + Reduced acceptor (R00476, EC 1.1.99.14). Catalysed by glycolate dehydrogenase FAD-linked subunit: N1030_14585, N1030_16700; glycolate dehydrogenase iron-sulfur subunit: N1030_14580.
* Glycolate <=> Glyoxylate. Glycolate + NAD+ <=> Glyoxylate + NADH + H+ (R00717, EC 1.1.1.29). Catalysed by glycerate dehydrogenase: N1030_06230.
* (S)-Malate <=> Glyoxylate. (S)-Malate + CoA <=> Acetyl-CoA + H2O + Glyoxylate (R00472, EC 2.3.3.9). Catalysed by malate synthase: N1030_12965.
* Pyruvate <=> Phosphoenolpyruvate. ATP + Pyruvate <=> ADP + Phosphoenolpyruvate (R00200, EC 2.7.1.40). Catalysed by pyruvate kinase: pyk (N1030_00995), pyk (N1030_17080).
* Pyruvate <=> Acetyl-CoA. Pyruvate + CoA + NAD+ <=> Acetyl-CoA + CO2 + NADH + H+ (R00209, EC 1.2.1.104). Catalysed by dihydrolipoyl dehydrogenase: N1030_04060, lpdA (N1030_13515).
* Pyruvate + Succinate semialdehyde <=> 2,4-Dihydroxyhept-2-enedioate. Succinate semialdehyde + Pyruvate <=> 2,4-Dihydroxyhept-2-enedioate (R01647, EC 4.1.2.52). Catalysed by 4-hydroxy-2-oxoheptanedioate aldolase: N1030_14165.
* L-Glutamate <=> L-Glutamine. 2 L-Glutamate + NADP+ <=> L-Glutamine + 2-Oxoglutarate + NADPH + H+ (R00114, EC 1.4.1.13). Catalysed by glutamate synthase (NADPH) small chain: N1030_05595, gltA.
* 2-Oxoglutarate <=> Succinyl-CoA. 2-Oxoglutarate + CoA + NAD+ <=> Succinyl-CoA + CO2 + NADH + H+ (R08549, EC 1.2.1.105). Catalysed by dihydrolipoyl dehydrogenase: N1030_04060, lpdA.
* L-Glutamate <=> L-Glutamyl-tRNA(Glu). tRNA(Glu) + L-Glutamate + ATP <=> L-Glutamyl-tRNA(Glu) + Diphosphate + AMP (R05578, EC 6.1.1.17). Catalysed by glutamyl-tRNA synthetase: gluQRS (N1030_04930), gltX (N1030_08555).
* L-Glutamyl-tRNA(Glu) <=> (S)-4-Amino-5-oxopentanoate. L-Glutamyl-tRNA(Glu) + NADPH + H+ <=> (S)-4-Amino-5-oxopentanoate + tRNA(Glu) + NADP+ (R04109, EC 1.2.1.70). Catalysed by glutamyl-tRNA reductase: hemA (N1030_05075).
* (S)-4-Amino-5-oxopentanoate <=> 5-Aminolevulinate. 5-Aminolevulinate <=> (S)-4-Amino-5-oxopentanoate (R02272, EC 5.4.3.8). Catalysed by glutamate-1-semialdehyde 2,1-aminomutase: hemL (N1030_11370).
* 5-Aminolevulinate <=> Porphobilinogen. 2 5-Aminolevulinate <=> Porphobilinogen + 2 H2O (R00036, EC 4.2.1.24). Catalysed by porphobilinogen synthase: hemB (N1030_08170).
* Porphobilinogen <=> Hydroxymethylbilane. 4 Porphobilinogen + H2O <=> Hydroxymethylbilane + 4 Ammonia (R00084, EC 2.5.1.61). Catalysed by hydroxymethylbilane synthase: hemC (N1030_16995).
* Hydroxymethylbilane <=> Uroporphyrinogen III. Hydroxymethylbilane <=> Uroporphyrinogen III + H2O (R03165, EC 4.2.1.75). Catalysed by uroporphyrinogen III methyltransferase / synthase: cobA (N1030_16370).
* Uroporphyrinogen III <=> Precorrin 2. 2 S-Adenosyl-L-methionine + Uroporphyrinogen III <=> 2 S-Adenosyl-L-homocysteine + Precorrin 2 (R03194, EC 2.1.1.107). Catalysed by uroporphyrinogen III methyltransferase / synthase: cobA.
* D-Ribose 5-phosphate <=> 5-Phospho-alpha-D-ribose 1-diphosphate. ATP + D-Ribose 5-phosphate <=> AMP + 5-Phospho-alpha-D-ribose 1-diphosphate (R01049, EC 2.7.6.1). Catalysed by ribose-phosphate pyrophosphokinase: N1030_05800.
* L-Serine <=> O-Acetyl-L-serine. L-Serine + Acetyl-CoA <=> O-Acetyl-L-serine + CoA (R00586, EC 2.3.1.30). Catalysed by serine O-acetyltransferase: N1030_09820.
* Hydrogen sulfide + O-Acetyl-L-serine <=> Acetate + L-Cysteine. O-Acetyl-L-serine + Hydrogen sulfide <=> L-Cysteine + Acetate (R00897, EC 2.5.1.47). Catalysed by cysteine synthase: cysK (N1030_09825).
* L-Serine <=> 5,10-Methylenetetrahydromethanopterin. L-Serine + 5,6,7,8-Tetrahydromethanopterin <=> 5,10-Methylenetetrahydromethanopterin + Glycine + H2O (R09099, EC 2.1.2.1). Catalysed by glycine hydroxymethyltransferase: N1030_01955.
* 2-Phospho-D-glycerate <=> 3-Phospho-D-glycerate (R01518, EC 5.4.2.11, 5.4.2.12). Catalysed by 2,3-bisphosphoglycerate-dependent phosphoglycerate mutase: gpmA (N1030_16545); 2,3-bisphosphoglycerate-independent phosphoglycerate mutase: gpmI (N1030_04455).
* alpha-D-Glucose 6-phosphate <=> beta-D-Fructose 6-phosphate (R02740, EC 5.3.1.9). Catalysed by glucose-6-phosphate isomerase: N1030_15205.
* 4-Hydroxybenzoate <=> Phenol. 4-Hydroxybenzoate <=> Phenol + CO2 (R01238, EC 4.1.1.61). Catalysed by flavin prenyltransferase: N1030_14995.
* Formate <=> CO2. Formate + NAD+ <=> H+ + CO2 + NADH (R00519, EC 1.17.1.9). Catalysed by formate dehydrogenase major subunit: fdnG (N1030_01870), fdnG (N1030_08235); formate dehydrogenase iron-sulfur subunit: N1030_15785.
* Formylmethanofuran <=> Formate. Formylmethanofuran + H2O <=> Formate + Methanofuran (R08060, EC 1.2.7.12). Catalysed by formylmethanofuran dehydrogenase subunit E: N1030_01890.
* L-Aspartate 4-semialdehyde <=> (2S,4S)-4-Hydroxy-2,3,4,5-tetrahydrodipicolinate. L-Aspartate 4-semialdehyde + Pyruvate <=> (2S,4S)-4-Hydroxy-2,3,4,5-tetrahydrodipicolinate + H2O (R10147, EC 4.3.3.7). Catalysed by 4-hydroxy-tetrahydrodipicolinate synthase: dapA (N1030_04225).
* L-2,4-Diaminobutanoate <=> 1,3-Diaminopropane. L-2,4-Diaminobutanoate <=> 1,3-Diaminopropane + CO2 (R07650, EC 4.1.1.86). Catalysed by L-2,4-diaminobutyrate decarboxylase: N1030_11230.
* Ammonia <=> L-Glutamine. ATP + L-Glutamate + Ammonia <=> ADP + Orthophosphate + L-Glutamine (R00253, EC 6.3.1.2). Catalysed by glutamine synthetase: N1030_11965, N1030_12110.
* 3'-Phosphoadenylyl sulfate <=> Adenylyl sulfate. 3'-Phosphoadenylyl sulfate + H2O <=> Adenylyl sulfate + Orthophosphate (R00508, EC 3.1.3.7). Catalysed by 3'(2'), 5'-bisphosphate nucleotidase: cysQ (N1030_13050); bifunctional oligoribonuclease and PAP phosphatase NrnA: N1030_15725.
* Hydrogen sulfide <=> Polysulfide. n Hydrogen sulfide + n Quinone <=> Polysulfide + n Hydroquinone (R10152, EC 1.8.5.4). Catalysed by sulfide:quinone oxidoreductase: N1030_00635.
* Nitrogen <=> Ammonia. 16 ATP + Nitrogen + 8 Reduced ferredoxin + 8 H+ + 16 H2O <=> 16 Orthophosphate + 16 ADP + 8 Oxidized ferredoxin + 2 Ammonia + Hydrogen (R05185, EC 1.18.6.1). Catalysed by nitrogenase molybdenum-iron protein alpha chain: nifD; nitrogenase iron protein NifH: nifH; nitrogenase molybdenum-iron protein beta chain: nifK.
* Thiosulfate <=> Hydrogen sulfide. Thiosulfate + Menaquinol <=> Sulfite + Hydrogen sulfide + Menaquinone (R10149, EC 1.8.5.5). Catalysed by thiosulfate reductase / polysulfide reductase chain A: N1030_03730, N1030_03750.
* D-Glucose 1-phosphate <=> UDP-glucose. UTP + D-Glucose 1-phosphate <=> Diphosphate + UDP-glucose (R00289, EC 2.7.7.9). Catalysed by UTP--glucose-1-phosphate uridylyltransferase: N1030_00295, galU (N1030_06730).
* UDP-glucose <=> UDP-glucuronate. UDP-glucose + H2O + 2 NAD+ <=> UDP-glucuronate + 2 NADH + 2 H+ (R00286, EC 1.1.1.22). Catalysed by UDPglucose 6-dehydrogenase: N1030_01170, N1030_05185.
* Trithionate <=> HSO3-. Trithionate + HO- + NAD+ + 2 H2O <=> 3 HSO3- + NADH + H+ (R00295, EC 1.8.1.22). Catalysed by dissimilatory sulfite reductase alpha subunit: dsrA; dissimilatory sulfite reductase beta subunit: dsrB.
* Ethanol <=> Acetaldehyde. Ethanol + NAD+ <=> Acetaldehyde + NADH + H+ (R00754, EC 1.1.1.1). Catalysed by alcohol dehydrogenase: N1030_03930.
* D-Fructose 1-phosphate <=> Glycerone phosphate. D-Fructose 1-phosphate <=> Glycerone phosphate + D-Glyceraldehyde (R02568, EC 4.1.2.13). Catalysed by fructose-bisphosphate aldolase, class II: fba; fructose-bisphosphate aldolase, class I: N1030_12070, N1030_15240; fructose-bisphosphate aldolase / 2-amino-3,7-dideoxy-D-threo-hept-6-ulosonate synthase: N1030_15290, N1030_15295.
* beta-D-Glucose <=> beta-D-Glucose 6-phosphate. ATP + beta-D-Glucose <=> ADP + beta-D-Glucose 6-phosphate (R01600, EC 2.7.1.2). Catalysed by glucokinase: N1030_02930.
* alpha-D-Glucose <=> alpha-D-Glucose 6-phosphate. ATP + alpha-D-Glucose <=> ADP + alpha-D-Glucose 6-phosphate (R01786, EC 2.7.1.2). Catalysed by glucokinase: N1030_02930.
* D-Glucose 1-phosphate <=> alpha-D-Glucose 6-phosphate (R00959, EC 5.4.2.2). Catalysed by phosphoglucomutase: pgm (N1030_04085); phosphomannomutase / phosphoglucomutase: N1030_01180, N1030_10345.
* Butanal <=> Butanoyl-CoA. Butanal + CoA + NAD+ <=> Butanoyl-CoA + NADH + H+ (R01172, EC 1.2.1.10). Catalysed by acetaldehyde dehydrogenase (acetylating): N1030_14330.
* Benzoyl phosphate <=> Benzoate. Benzoyl phosphate + H2O <=> Benzoate + Orthophosphate (R01421, EC 3.6.1.7). Catalysed by acylphosphatase: N1030_01900.
* O-Phospho-L-homoserine <=> L-Threonine. O-Phospho-L-homoserine + H2O <=> L-Threonine + Orthophosphate (R01466, EC 4.2.3.1). Catalysed by threonine synthase: thrC (N1030_11700).
* L-Threonine <=> Glycine. L-Threonine <=> Glycine + Acetaldehyde (R00751, EC 4.1.2.48). Catalysed by threonine aldolase: N1030_03615.
* L-Homoserine <=> L-Aspartate 4-semialdehyde. L-Homoserine + NAD+ <=> L-Aspartate 4-semialdehyde + NADH + H+ (R01773, EC 1.1.1.3). Catalysed by homoserine dehydrogenase: N1030_07760.
* L-Homoserine <=> L-Aspartate 4-semialdehyde. L-Homoserine + NADP+ <=> L-Aspartate 4-semialdehyde + NADPH + H+ (R01775, EC 1.1.1.3). Catalysed by homoserine dehydrogenase: N1030_07760.
* L-Homoserine <=> O-Succinyl-L-homoserine. Succinyl-CoA + L-Homoserine <=> CoA + O-Succinyl-L-homoserine (R01777, EC 2.3.1.46). Catalysed by homoserine O-acetyltransferase/O-succinyltransferase: N1030_16780.
* N-Succinyl-LL-2,6-diaminoheptanedioate <=> LL-2,6-Diaminoheptanedioate. N-Succinyl-LL-2,6-diaminoheptanedioate + H2O <=> Succinate + LL-2,6-Diaminoheptanedioate (R02734, EC 3.5.1.18). Catalysed by succinyl-diaminopimelate desuccinylase: N1030_04310.
* LL-2,6-Diaminoheptanedioate <=> meso-2,6-Diaminoheptanedioate (R02735, EC 5.1.1.7). Catalysed by diaminopimelate epimerase: dapF (N1030_04230).
* meso-2,6-Diaminoheptanedioate <=> L-Lysine. meso-2,6-Diaminoheptanedioate <=> L-Lysine + CO2 (R00451, EC 4.1.1.20). Catalysed by diaminopimelate decarboxylase: lysA (N1030_04790), lysA (N1030_08580).
* L-Fuculose 1-phosphate <=> (S)-Lactaldehyde + Glycerone phosphate. L-Fuculose 1-phosphate <=> Glycerone phosphate + (S)-Lactaldehyde (R02262, EC 4.1.2.17). Catalysed by L-fuculose-phosphate aldolase: tsaA (N1030_12500).
* D-Allose 6-phosphate <=> D-Allulose 6-phosphate (R09030, EC 5.3.1.6). Catalysed by ribose 5-phosphate isomerase B: rpiB.
* 2,3,4,5-Tetrahydrodipicolinate <=> (2S,4S)-4-Hydroxy-2,3,4,5-tetrahydrodipicolinate. 2,3,4,5-Tetrahydrodipicolinate + NAD+ + H2O <=> (2S,4S)-4-Hydroxy-2,3,4,5-tetrahydrodipicolinate + NADH + H+ (R04198, EC 1.17.1.8). Catalysed by 4-hydroxy-tetrahydrodipicolinate reductase: dapB (N1030_05625).
* 2,3,4,5-Tetrahydrodipicolinate <=> (2S,4S)-4-Hydroxy-2,3,4,5-tetrahydrodipicolinate. 2,3,4,5-Tetrahydrodipicolinate + NADP+ + H2O <=> (2S,4S)-4-Hydroxy-2,3,4,5-tetrahydrodipicolinate + NADPH + H+ (R04199, EC 1.17.1.8). Catalysed by 4-hydroxy-tetrahydrodipicolinate reductase: dapB.
* N-Succinyl-LL-2,6-diaminoheptanedioate <=> N-Succinyl-2-L-amino-6-oxoheptanedioate. N-Succinyl-LL-2,6-diaminoheptanedioate + 2-Oxoglutarate <=> N-Succinyl-2-L-amino-6-oxoheptanedioate + L-Glutamate (R04475, EC 2.6.1.17). Catalysed by acetylornithine/N-succinyldiaminopimelate aminotransferase: N1030_00335.
* trans-3-Chloro-2-propene-1-ol <=> trans-3-Chloroallyl aldehyde. trans-3-Chloro-2-propene-1-ol + NAD+ <=> trans-3-Chloroallyl aldehyde + NADH + H+ (R05233, EC 1.1.1.1). Catalysed by alcohol dehydrogenase: N1030_03930.
* cis-3-Chloro-2-propene-1-ol <=> cis-3-Chloroallyl aldehyde. cis-3-Chloro-2-propene-1-ol + NAD+ <=> cis-3-Chloroallyl aldehyde + NADH + H+ (R05234, EC 1.1.1.1). Catalysed by alcohol dehydrogenase: N1030_03930.
* 1-Hydroxymethylnaphthalene <=> 1-Naphthaldehyde. 1-Hydroxymethylnaphthalene + NAD+ <=> 1-Naphthaldehyde + NADH + H+ (R06917, EC 1.1.1.1). Catalysed by alcohol dehydrogenase: N1030_03930.
* (2-Naphthyl)methanol <=> 2-Naphthaldehyde. (2-Naphthyl)methanol + NAD+ <=> 2-Naphthaldehyde + NADH + H+ (R06927, EC 1.1.1.1). Catalysed by alcohol dehydrogenase: N1030_03930.
* 2,4-Diamino-6-nitrotoluene <=> 2,4-Diamino-6-hydroxylaminotoluene (R08034, EC 1.12.99.6, 1.2.7.4). Catalysed by anaerobic carbon-monoxide dehydrogenase iron sulfur subunit: N1030_04335; anaerobic carbon-monoxide dehydrogenase catalytic subunit: cooS; hydrogenase large subunit: N1030_05830; hydrogenase small subunit: N1030_05825.
* 2,4-Diamino-6-hydroxylaminotoluene <=> 2,4,6-Triaminotoluene (R08035, EC 1.8.1.22). Catalysed by dissimilatory sulfite reductase alpha subunit: dsrA; dissimilatory sulfite reductase beta subunit: dsrB.

[Modules complete in this genome]
* Pentose phosphate pathway (Pentose phosphate cycle) (M00004)
* Pentose phosphate pathway, oxidative phase, glucose-6P => ribulose-5P (M00006)
* Pentose phosphate pathway, non-oxidative phase, fructose-6P => ribose-5P (M00007)
* Phosphate acetyltransferase-acetate kinase pathway, acetyl-CoA => acetate (M00579)
* Nitrogen fixation, nitrogen => ammonia (M00175)
